Pyrimidine synthesis in Listeria grayi DSM 20601
Subsystem of Listeria_grayi_DSM_20601 (opencobra/cobratoolbox), a genome-scale metabolic model of Listeria grayi DSM 20601. It holds 25 reactions and 15 genes.

1. carbamoyl-phosphate synthase (glutamine-hydrolysing) (CBPS), EC 6.3.5.5
   H2O + 2 ATP + L-glutamine + Bicarbonate -> 2 H+ + phosphate + L-glutamate(1-) + 2 ADP + Carbamoyl phosphate  (cytosol)
   Genes: 525367.9.peg.1057 and 525367.9.peg.1058

2. aspartate carbamoyltransferase (ASPCT), EC 2.1.3.2
   Carbamoyl phosphate + L-aspartate(1-) -> H+ + phosphate + N-Carbamoyl-L-aspartate  (cytosol)
   Genes: 525367.9.peg.1055

3. dihydroorotase (DHORTS), EC 3.5.2.3
   H2O + (S)-dihydroorotate <-> H+ + N-Carbamoyl-L-aspartate  (cytosol)
   Genes: 525367.9.peg.1056

4. CTP synthase (glutamine) (CTPS2), EC 6.3.4.2
   H2O + ATP + L-glutamine + UTP -> 2 H+ + phosphate + L-glutamate(1-) + ADP + CTP  (cytosol)
   Genes: 525367.9.peg.2158

5. dihydoorotic acid dehydrogenase (quinone8) (DHORD2)
   Ubiquinone-8 + (S)-dihydroorotate -> Ubiquinol-8 + Orotate  (cytosol)
   Genes: 525367.9.peg.1059 and 525367.9.peg.1060

6. Orotidine-5'-phosphate pyrophosphate phosphoribosyltransferase (OROTPT)
   5-Phospho-alpha-D-ribose 1-diphosphate + Orotate -> Diphosphate + Orotidine 5'-phosphate  (cytosol)
   Genes: 525367.9.peg.1062

7. orotidine-5'-phosphate decarboxylase (OMPDC), EC 4.1.1.23
   H+ + Orotidine 5'-phosphate -> CO2 + UMP  (cytosol)
   Genes: 525367.9.peg.1061

8. dihydroorotic acid (menaquinone-8) (DHORD5)
   Menaquinone 8 + (S)-dihydroorotate -> Menaquinol 8 + Orotate  (cytosol)
   Genes: 525367.9.peg.1059 and 525367.9.peg.1060

9. Fumarate dependent DHORD (DHORDfum), EC 1.3.98.1
   Fumarate + (S)-dihydroorotate -> Orotate + Succinate  (cytosol)

10. (S)-Dihydroorotateoxygen oxidoreductase (DHORDi), EC 1.3.99.11
   O2 + (S)-dihydroorotate -> Orotate + Hydrogen peroxide  (cytosol)
   Genes: 525367.9.peg.1059 and 525367.9.peg.1060

11. uridine kinase (ATP:Uridine) (URIK1), EC 2.7.1.213, 2.7.1.48
   ATP + Uridine -> H+ + UMP + ADP  (cytosol)
   Genes: 525367.9.peg.404

12. cytidine kinase (dCTP:Cytidine) (URIK10)
   dCTP + Cytidine -> H+ + dCDP + CMP  (cytosol)
   Genes: 525367.9.peg.404

13. cytidine kinase (dUTP:Cytidine) (URIK11)
   dUTP + Cytidine -> H+ + dUDP + CMP  (cytosol)
   Genes: 525367.9.peg.404

14. cytidine kinase (dATP:Cytidine) (URIK12)
   dATP + Cytidine -> H+ + dADP + CMP  (cytosol)
   Genes: 525367.9.peg.404

15. cytidine kinase (dGTP:Cytidine) (URIK13)
   dGTP + Cytidine -> H+ + dGDP + CMP  (cytosol)
   Genes: 525367.9.peg.404

16. cytidine kinase (dTTP:Cytidine) (URIK14)
   dTTP + Cytidine -> H+ + dTDP + CMP  (cytosol)
   Genes: 525367.9.peg.404

17. uridine kinase (GTP:Uridine) (URIK2), EC 2.7.1.48
   GTP + Uridine -> H+ + UMP + GDP  (cytosol)
   Genes: 525367.9.peg.404

18. Uridine kinase (ITP:Uridine) (URIK3), EC 2.7.1.48
   Uridine + ITP(3-) -> H+ + UMP + IDP(3-)  (cytosol)
   Genes: 525367.9.peg.404

19. uridine kinase (UTP:Uridine) (URIK4)
   UTP + Uridine -> H+ + UMP + UDP  (cytosol)
   Genes: 525367.9.peg.404

20. uridine kinase (dCTP:Uridine) (URIK5)
   dCTP + Uridine -> H+ + UMP + dCDP  (cytosol)
   Genes: 525367.9.peg.404

21. uridine kinase (dUTP:Uridine) (URIK6)
   dUTP + Uridine -> H+ + UMP + dUDP  (cytosol)
   Genes: 525367.9.peg.404

22. uridine kinase (dATP:Uridine) (URIK7)
   dATP + Uridine -> H+ + UMP + dADP  (cytosol)
   Genes: 525367.9.peg.404

23. uridine kinase (dGTP:Uridine) (URIK8)
   dGTP + Uridine -> H+ + UMP + dGDP  (cytosol)
   Genes: 525367.9.peg.404

24. uridine kinase (dTTP:Uridine) (URIK9)
   dTTP + Uridine -> H+ + UMP + dTDP  (cytosol)
   Genes: 525367.9.peg.404

25. yUMP synthetase (YUMPS)
   alpha-D-Ribose 5-phosphate + uracil <-> H2O + Pseudouridine 5-phosphate  (cytosol)
   Genes: (525367.9.peg.1052 and 525367.9.peg.1695 and 525367.9.peg.651) or (525367.9.peg.1796 and 525367.9.peg.573)